Retinol metabolism in Lactobacillus johnsonii
Subsystem of Lactobacillus johnsonii strain BS15 (Tjmoutinho/Lactobacillus), a genome-scale metabolic model of Lactobacillus johnsonii. It holds 4 reactions and 2 genes.
The model file names no subsystems; reactions are grouped by the subsystem or pathway that their identifiers have in BiGG, VMH, KEGG or MetaCyc, so a group may be only a fragment of its pathway.

- Palmitoyl-CoA + Retinol <=> CoA + Retinol palmitate in the cytosol. Palmitoyl-CoA:retinol O-acyltransferase (EC 2.3.1.76), encoded by 33959_._180_._peg_._698.
- Retinol + Acyl-CoA <=> CoA + H+ + Retinyl ester in the cytosol. Acyl-CoA:retinol O-acyltransferase (EC 2.3.1.76), encoded by 33959_._180_._peg_._698.
- NAD + Retinol <=> NADH + H+ + Retinal in the cytosol. Retinol:NAD+ oxidoreductase (EC 1.1.1.1, 1.1.1.105), encoded by 33959_._180_._peg_._938.
- Palmitoyl-CoA + 11-cis-Retinol <=> CoA + 11-cis-Retinyl palmitate in the cytosol. Palmitoyl-CoA:retinol O-acyltransferase (EC 2.3.1.76), encoded by 33959_._180_._peg_._698.